One subsystem of 84112.3 (emmamglass/PATHGENN), a genome-scale metabolic model of Eggerthella lenta: 9 reactions and 20 genes.
The model file names no subsystems; reactions are grouped by the subsystem or pathway that their identifiers have in BiGG, VMH, KEGG or MetaCyc, so a group may be only a fragment of its pathway.
The model names genes by KEGG entries, such as scd:Spica_0930. These are probably homologs, not this organism's own genes.

- L-2-Aminoadipate + 2-Oxoglutarate ⇌ L-Glutamate + 2-Oxoadipate in the cytosol. 2-Aminoadipic Aminotransferase (EC 2.6.1.39), encoded by scd:Spica_0930 or sti:Sthe_2225 or mas:Mahau_2250 or kbs:EPA93_25850 or plab:C6361_16920 or cad:Curi_c14420.
- 2-Oxoglutarate + N-Succinyl-L-2,6-diaminopimelate ⇌ N-Succinyl-L-2-amino-6-oxopimelate + L-Glutamate in the cytosol. N-Succinyl-L-2,6-Diaminoheptanedioate:2-Oxoglutarate Amino-Transferase (EC 2.6.1.17), encoded by ele:Elen_2341.
- meso-2,6-Diaminopimelate + H2O + NADP ⇌ L-2-Amino-6-oxopimelate + NADPH + NH3 + H+ in the cytosol. meso-2,6-diaminoheptanedioate:NADP+ oxidoreductase (deaminating) (EC 1.4.1.16), encoded by ele:Elen_0753.
- H+ + meso-2,6-Diaminopimelate → L-Lysine + CO2 in the cytosol. DAP-decarboxylase (EC 4.1.1.20), encoded by ele:Elen_2183 or ele:Elen_0279.
- N-Succinyl-L-2,6-diaminopimelate + H2O ⇌ LL-2,6-Diaminopimelate + Succinate in the cytosol. N-Succinyl-LL-2,6-diaminoheptanedioate amidohydrolase (EC 3.5.1.18), encoded by pws:A7983_01480 or eyy:EGYY_01560 or ppar:A8F97_12045 or ajo:RZ95_12160.
- tetrahydrodipicolinate + NAD ⇌ Dihydrodipicolinate + NADH + H+ in the cytosol. (S)-2,3,4,5-tetrahydropyridine-2,6-dicarboxylate:NAD(P)+ oxidoreductase (EC 1.3.1.26), encoded by ele:Elen_0454 or ele:Elen_1627.
- NADP + tetrahydrodipicolinate ⇌ NADPH + H+ + Dihydrodipicolinate in the cytosol. (S)-2,3,4,5-tetrahydropyridine-2,6-dicarboxylate:NAD(P)+ oxidoreductase (EC 1.3.1.26), encoded by ele:Elen_0454 or ele:Elen_1627.
- ATP + meso-2,6-Diaminopimelate + UDP-N-acetylmuramoyl-L-alanyl-D-glutamate → UDP-N-acetylmuramoyl-L-alanyl-D-gamma-glutamyl-meso-2-6-diaminopimelate + ADP + Phosphate + H+ in the cytosol. Udp-N-Acetylmuramoyl-L-Alanyl-D-Glutamate:(L)-Meso-2,6-Diaminoheptanedioate Gamma-Ligase (Adp-Forming) (EC 6.3.2.13), encoded by ele:Elen_2100.
- Ala-Ala + UDP-N-acetylmuramoyl-L-alanyl-D-gamma-glutamyl-meso-2-6-diaminopimelate + ATP ⇌ UDP-N-acetylmuramoyl-L-alanyl-D-glutamyl-6-carboxy-L-lysyl-D-alanyl- D-alanine + ADP + Phosphate + H+ in the cytosol. UDP-N-acetylmuramoyl-L-alanyl-D-glutamyl-meso-2,6-diaminopimeloyl-D-alanyl-D-alanine synthetase (EC 6.3.2.10, 6.3.2.15), encoded by halk:CUU95_12670 or ele:Elen_2099 or net:Neut_0908.

Subsystem: Lysine biosynthesis